AGORA2 Cutibacterium acnes HL056PA1: Flavonoid, isoflavonoid, and polyphenol metabolism
Organism: Cutibacterium acnes HL056PA1
18 reactions and 19 genes.

reaction | equation | compartment | EC | gene rule | PMID
AMZMT: S-Adenosyl-L-methionine:zymosterol C-methyltransferase | S-Adenosyl-L-methionine + zymosterol <=> S-Adenosyl-L-homocysteine + Fecosterol + H+ | cytosol | - | WP_002516154.1 or HMPREF9617_RS10065 | -
CARTNLMT: S-Adenosyl-L-methionine: Cycloartenol Methyltransferase | S-Adenosyl-L-methionine + Cycloartenol <=> 24-Methylenecycloartanol + S-Adenosyl-L-homocysteine + H+ | cytosol | - | WP_002516154.1 or HMPREF9617_RS10065 | -
DOLH: Deoxylimonate A-ring-lactonohydrolase | Deoxylimonate + H2O <=> Deoxylimononic acid D-ring-lactone + H+ | cytosol | - | WP_074022619.1 or WP_002520207.1 or WP_002515422.1 or HMPREF9617_RS03840 or HMPREF9617_RS03845 or HMPREF9617_RS02875 | -
GCNCNR: Gamma-Coniceine reductase | gamma-Coniceine + NADPH <=> Coniine + NADP+ | cytosol | - | WP_002520333.1 | -
HCCOAHCLT: hydroxycinnamoyl-CoA:anthocyanidin 3,5-diglucoside 5-O-glucoside-6-O-hydroxycinnamoyltransferase | Caffeoyl-CoA + Pelargonidin 3,5-di-beta-D-glucoside <=> CoA + H+ + Pelargonidin 3-glucoside 5-caffeoylglucoside | cytosol | - | HMPREF9617_RS06235 or HMPREF9617_RS09740 | -
HCCOAHCMLT: hydroxycinnamoyl-CoA:anthocyanidin 3,5-diglucoside 5-O-glucoside-6-O-hydroxycinnamoyltransferase | Caffeoyl-CoA + Delphinidin 3,5-diglucoside <=> CoA + Delphinidin 3-glucoside 5-caffoyl-glucoside + H+ | cytosol | - | HMPREF9617_RS09740 or HMPREF9617_RS06235 | -
HCCOAHCT: hydroxycinnamoyl-CoA:anthocyanidin 3,5-diglucoside 5-O-glucoside-6-O-hydroxycinnamoyltransferase | 4-coumaroyl-CoA(4-) + Pelargonidin 3,5-di-beta-D-glucoside <=> Pelargonidin 3-O-beta-D-glucoside 5-O-(6-coumaroyl-beta-D-glucoside) + CoA | cytosol | - | HMPREF9617_RS06235 or HMPREF9617_RS09740 | -
HCLCOAHCT: hydroxycinnamoyl-CoA:anthocyanidin 3,5-diglucoside 5-O-glucoside-6-O-hydroxycinnamoyltransferase | 4-coumaroyl-CoA(4-) + Delphinidin 3,5-diglucoside <=> Delphinidin 3-O-beta-D-glucoside 5-O-(6-coumaroyl-beta-D-glucoside) + CoA | cytosol | - | HMPREF9617_RS09740 or HMPREF9617_RS06235 | -
HCMLCOAHCLT: hydroxycinnamoyl-CoA:anthocyanidin 3,5-diglucoside 5-O-glucoside-6-O-hydroxycinnamoyltransferase | Caffeoyl-CoA + Cyanin <=> Cyanidin 3-glucoside 5-caffeoylglucoside + CoA + H+ | cytosol | - | HMPREF9617_RS06235 or HMPREF9617_RS09740 | -
HCMLCOAHCT: hydroxycinnamoyl-CoA:anthocyanidin 3,5-diglucoside 5-O-glucoside-6-O-hydroxycinnamoyltransferase | 4-coumaroyl-CoA(4-) + Cyanin <=> Cyanidin 3-O-beta-D-glucoside 5-O-(6-coumaroyl-beta-D-glucoside) + CoA | cytosol | - | HMPREF9617_RS06235 or HMPREF9617_RS09740 | -
HDHOR: 2-hydroxy-2,3-dihydrodaidzein:NADP+ 2-oxidoreductase | 2-Hydroxydihydrodaidzein + NADP+ <=> 2-Hydroxydaidzein + H+ + NADPH | cytosol | - | WP_002515063.1 | -
MCOAMT: Malonyl-CoA:anthranilate N-malonyltransferase | anthranilate + Malonyl-CoA <=> CoA + N-Malonylanthranilate | cytosol | - | WP_002515195.1 or HMPREF9617_RS03670 | -
MNDLTOR: (R)-mandelate:NAD+ 2-oxidoreductase | NAD+ + (R)-Mandelate <=> Benzoylformate + H+ + NADH | cytosol | - | WP_032500468.1 or HMPREF9617_RS08740 | -
RCTRNLOR: (R)-(+)-Citronellal:NAD+ Oxidoreductase | H2O + NAD+ + (R)-(+)-Citronellal <=> Citronellate + 2 H+ + NADH | cytosol | - | WP_032500468.1 or HMPREF9617_RS08740 | -
SCTRNLOR: (S)-(-)-Citronellal:NAD+ Oxidoreductase | H2O + NAD+ + (S)-3,7-Dimethyloct-6-enal <=> Citronellate + 2 H+ + NADH | cytosol | - | WP_032500468.1 or HMPREF9617_RS08740 | -
UDPGBGT: UDPglucose:gibberellin 2-O-beta-D-glucosyltransferase | Gibberellin 3 + UDPglucose <=> Gibberellin 2-O-beta-D-glucoside + H+ + UDP | cytosol | - | WP_002534058.1 | -
VXNTHNNI: violaxanthin-neoxanthin isomerase (epoxide-opening) | Violaxanthin <=> Neoxanthin | cytosol | - | WP_002517204.1 or HMPREF9617_RS08950 | -
VXTHNNXI: violaxanthin-neoxanthin isomerase (epoxide-opening) | 9-cis-Neoxanthin <=> 9-cis-Violaxanthin | cytosol | - | HMPREF9617_RS08950 or WP_002517204.1 | -